Path2Models BMID000000140467: Isoquinoline alkaloid biosynthesis
Organism: Marinomonas mediterranea (strain ATCC 700492 / JCM 21426 / NBRC 103028 / MMB-1)
4 reactions and 4 genes.
The model assigns no subsystems; reactions are grouped by the KEGG pathway of their KEGG reaction, so a group may be only a fragment of its pathway. Arrows are two-way because the pipeline did not curate directions.

1. L-tyrosine:2-oxoglutarate aminotransferase (MNXR32524_i), EC 2.6.1.1, 2.6.1.5, 2.6.1.57, 2.6.1.9
   2-oxoglutarate + L-tyrosine zwitterion <=> 3-(4-hydroxyphenyl)pyruvate + L-glutamate  (intracellular)
   Genes: Marme_1000 or MetaCyc_GCPW_4284_MONOMER
   KEGG R00734

2. L-Tyrosine:oxygen oxidoreductase (deaminating) (MNXR14134_i), EC 1.4.3.2
   H(+) + H2O + dioxygen + L-tyrosine zwitterion <=> H(+) + NH4(+) + 3-(4-hydroxyphenyl)pyruvate + hydrogen peroxide  (intracellular)
   Genes: Marme_1000
   KEGG R00729

3. 1,2-Benzenediol:oxygen oxidoreductase (MNXR55970_i), EC 1.10.3.1, 1.14.18.1
   dioxygen + 2 L-tyrosine zwitterion <=> 2 L-dopa zwitterion  (intracellular)
   Genes: MetaCyc_GCPW_4061_MONOMER
   KEGG R00031, R00731

4. L-tyrosine carboxy-lyase (tyramine-forming) (MNXR5171_i), EC 4.1.1.25, 4.1.1.28
   H(+) + L-tyrosine zwitterion <=> CO(2) + tyramine  (intracellular)
   Genes: MetaCyc_GCPW_2174_MONOMER
   KEGG R00736

Genes: Marme_1000, MetaCyc_GCPW_4284_MONOMER, MetaCyc_GCPW_4061_MONOMER, MetaCyc_GCPW_2174_MONOMER